One subsystem of lane122s000720_shovill (franciscozorrilla/soil_auxo), a genome-scale metabolic model of an organism or community that the file does not name: 3 reactions and 4 genes.
The model file names no subsystems; reactions are grouped by the subsystem or pathway that their identifiers have in BiGG, VMH, KEGG or MetaCyc, so a group may be only a fragment of its pathway.

1. Fatty acid  CoA ligase  hexadecanoate, EC 6.2.1.3
   ATP + CoA + Hexadecanoate (n-C16:0) -> AMP + Palmitoyl-CoA (n-C16:0CoA) + Diphosphate  (cytosol)
   Genes: contig00001_145 or contig00001_154 or contig00001_2053 or contig00001_986

2. Fatty acid  CoA ligase  hexadecenoate
   ATP + CoA + Hexadecenoate (n-C16:1) -> AMP + Hexadecenoyl-CoA (n-C16:1CoA) + Diphosphate  (cytosol)
   Genes: contig00001_145 or contig00001_154 or contig00001_2053 or contig00001_986

3. Fatty acid  CoA ligase  octadecenoate
   ATP + CoA + Octadecenoate (n-C18:1) -> AMP + Octadecenoyl-CoA (n-C18:1CoA) + Diphosphate  (cytosol)
   Genes: contig00001_145 or contig00001_154 or contig00001_2053 or contig00001_986

Subsystem: Fatty acid activation